# De Novo Triacylglycerol Biosynthesis TG(18:4(6Z,9Z,12Z,15Z)/20:4(8Z,11Z,14Z,17Z)/22:5(4Z,7Z,10Z,13Z,16Z)) (SMP0067374, PW068384)

Organism: Mus musculus
Category: Metabolic

## Summary
A triglyceride (TG, triacylglycerol, TAG, or triacylglyceride) is an ester derived from glycerol and three fatty acids. Triglycerides are the main constituents of body fat in humans and other animals, as well as vegetable fat. They are also present in the blood to enable the bidirectional transference of adipose fat and blood glucose from the liver, and are a major component of human skin oils (Wikipedia). De novo biosynthesis of triglycerides is also known as the phosphatidic acid pathway, and it is mainly associated with the liver and adipose tissue. All membrane-localized enzymes are coloured dark green in the image. First, dihydroxyacetone phosphate (or glycerone phosphate) from glycolysis is used by the cytosolic enzyme glycerol-3-phosphate dehydrogenase [NAD(+)] to synthesize sn-glycerol 3-phosphate. Second, the mitochondrial outer membrane enzyme glycerol-3-phosphate acyltransferase esterifies an acyl-group to the sn-1 position of sn-glycerol 3-phosphate to form 1-acyl-sn-glycerol 3-phosphate (lysophosphatidic acid or LPA). The next three steps are localized to the endoplasmic reticulum membrane. The enzyme 1-acyl-sn-glycerol-3-phosphate acyltransferase converts LPA into phosphatidic acid (1,2-diacyl-sn-glycerol 3-phosphate) by esterifying an acyl-group to the sn-2 position of the glycerol backbone. Next, magnesium-dependent phosphatidate phosphatase catalyzes the conversion of phosphatidic acid into diacylglycerol. Last, the enzyme diacylglycerol O-acyltransferase synthesizes triacylglycerol from diacylglycerol and a fatty acyl-CoA.

## Proteins
Diacylglycerol O-acyltransferase 1 (Dgat1, Q9Z2A7); Glycerol-3-phosphate acyltransferase 1, mitochondrial (Gpam, Q61586); Phosphatidate phosphatase LPIN1 (Lpin1, Q91ZP3); 1-acyl-sn-glycerol-3-phosphate acyltransferase beta (Agpat2, Q8K3K7); Glycerol-3-phosphate dehydrogenase [NAD(+)], cytoplasmic (Gpd1, P13707)

## Metabolites
Coenzyme A; DG(18:4(6Z,9Z,12Z,15Z)/20:4(8Z,11Z,14Z,17Z)/0:0); Dihydroxyacetone phosphate; Eicosatetraenoyl-CoA; Glycerol 3-phosphate; Hydrogen Ion; LPA(18:4(6Z,9Z,12Z,15Z)/0:0); NAD; NADH; Osbondoyl-CoA; PA(18:4(6Z,9Z,12Z,15Z)/20:4(8Z,11Z,14Z,17Z)); Phosphate; Stearidonoyl-CoA; TG(18:4(6Z,9Z,12Z,15Z)/20:4(8Z,11Z,14Z,17Z)/22:5(4Z,7Z,10Z,13Z,16Z)); Water

## Reactions and transport
1. NADH + Dihydroxyacetone phosphate + Hydrogen Ion => NAD + Glycerol 3-phosphate; catalysed by Glycerol-3-phosphate dehydrogenase [NAD(+)], cytoplasmic (Gpd1)
2. Glycerol 3-phosphate + Stearidonoyl-CoA => Coenzyme A + LPA(18:4(6Z,9Z,12Z,15Z)/0:0); catalysed by Glycerol-3-phosphate acyltransferase 1, mitochondrial (Gpam)
3. Transport: LPA(18:4(6Z,9Z,12Z,15Z)/0:0) [Mitochondrial Outer Membrane] => LPA(18:4(6Z,9Z,12Z,15Z)/0:0) [Endoplasmic Reticulum Membrane]
4. LPA(18:4(6Z,9Z,12Z,15Z)/0:0) + Eicosatetraenoyl-CoA => Coenzyme A + PA(18:4(6Z,9Z,12Z,15Z)/20:4(8Z,11Z,14Z,17Z)); catalysed by 1-acyl-sn-glycerol-3-phosphate acyltransferase beta (Agpat2)
5. PA(18:4(6Z,9Z,12Z,15Z)/20:4(8Z,11Z,14Z,17Z)) + Water => DG(18:4(6Z,9Z,12Z,15Z)/20:4(8Z,11Z,14Z,17Z)/0:0) + Phosphate; catalysed by Phosphatidate phosphatase LPIN1 (Lpin1)
6. Osbondoyl-CoA + DG(18:4(6Z,9Z,12Z,15Z)/20:4(8Z,11Z,14Z,17Z)/0:0) => Coenzyme A + TG(18:4(6Z,9Z,12Z,15Z)/20:4(8Z,11Z,14Z,17Z)/22:5(4Z,7Z,10Z,13Z,16Z)); catalysed by Diacylglycerol O-acyltransferase 1 (Dgat1)

## Linked pathways
Glycolysis via Dihydroxyacetone phosphate

## References
PMID 8944226